Mycoplasma_pneumoniae_M129_SEED_model (yw595/SEED): Pantothenate and CoA biosynthesis
Organism: Mycoplasmoides pneumoniae M129
5 reactions and 4 genes.
The model file names no subsystems; reactions are grouped by the subsystem or pathway that their identifiers have in BiGG, VMH, KEGG or MetaCyc, so a group may be only a fragment of its pathway.

1. ATP:pantothenate 4'-phosphotransferase, EC 2.7.1.33
   ATP + Pantetheine <-> ADP + Phosphopantetheine  (cytosol)
   Genes: unknown gene

2. ATP:pantetheine-4'-phosphate adenylyltransferase, EC 2.7.7.3
   ATP + Phosphopantetheine <-> PPi + Dephospho-CoA  (cytosol)
   Genes: peg.336

3. ATP:dephospho-CoA 3'-phosphotransferase, EC 2.7.1.24
   ATP + Dephospho-CoA -> ADP + CoA  (cytosol)
   Genes: peg.382

4. [Acyl-carrier-protein] 4'-pantetheine-phosphohydrolase, EC 3.1.4.14
   H2O + ACP <-> Phosphopantetheine + apo-ACP  (cytosol)
   Genes: peg.479

5. CoA:apo-[acyl-carrier-protein] pantetheinephosphotransferase, EC 2.7.8.-, 2.7.8.7
   CoA + apo-ACP <-> Adenosine 3-5-bisphosphate + ACP  (cytosol)
   Genes: peg.298

Genes: peg.336, peg.382, peg.298, peg.479